Ubiquinone and other terpenoid-quinone biosynthesis in Bifidobacterium longum infantis 157F-NC
Subsystem of AGORA 1.03 Bifidobacterium longum infantis 157F-NC, a genome-scale metabolic model of Bifidobacterium longum infantis 157F-NC. It holds 4 reactions and 3 genes.

1. 1,4-dihydroxy-2-naphthoate octaprenyltransferase (EC 2.5.1.74) (DHNAOPT)
   1,4-Dihydroxy-2-naphthoate + Phytyl diphosphate ⇌ CO2 + Demethylphylloquinone + H+ + Diphosphate  (cytosol)
   Genes: 565040.3.peg.1716

2. 1,4-dihydroxy-2-naphthoate octaprenyltransferase (DHNAOT4), EC 2.5.1.74
   1,4-Dihydroxy-2-naphthoate + H+ + all-trans-Octaprenyl diphosphate → 2-Demethylmenaquinol 8 + CO2 + Diphosphate  (cytosol)
   Genes: 565040.3.peg.1716

3. R04987 (NOPHMO)
   2-Octaprenylphenol + H+ + NADPH + O2 → 2-Octaprenyl-6-hydroxyphenol + H2O + NADP+  (cytosol)
   Genes: 565040.3.peg.193

4. 2-succinyl-5-enolpyruvyl-6-hydroxy-3-cyclohexene-1-carboxylic-acid synthase (SEPHCHS)
   2-Oxoglutarate + H+ + Isochorismate → 2-Succinyl-5-enolpyruvyl-6-hydroxy-3-cyclohexene-1-carboxylate + CO2  (cytosol)
   Genes: 565040.3.peg.388

Genes: 565040.3.peg.1716, 565040.3.peg.193, 565040.3.peg.388